2702.527 (emmamglass/bacterialvaginosis_interactions): Galactose metabolism
Organism: Gardnerella vaginalis
6 reactions and 17 genes.
The model file names no subsystems; reactions are grouped by the subsystem or pathway that their identifiers have in BiGG, VMH, KEGG or MetaCyc, so a group may be only a fragment of its pathway.
The model names genes by KEGG entries, such as gvh:HMPREF9231_1385. These are probably homologs, not this organism's own genes.

- beta-Lactose + H2O <=> beta D-Galactose + ALPHA-D-GLUCOSE in the cytosol. Lactose galactohydrolase (EC 3.2.1.108), encoded by gvh:HMPREF9231_1385 or tit:Thit_0052 or gvg:HMPREF0421_21246 or alus:STSP2_02529 or lrs:PX52LOC_03356 or gvg:HMPREF0421_21247.
- Sucrose + H2O <=> D-Fructose + ALPHA-D-GLUCOSE in the cytosol. Sucrose Alpha-Glucohydrolase (EC 3.2.1.10, 3.2.1.20, 3.2.1.26), encoded by ane:AN27039_2097 or gvh:HMPREF9231_0082 or bfr:BF1397 or gwc:GWCH70_0704.
- ATP + Galactose <=> D-Galactose 1-phosphate + ADP + H+ in the cytosol. ATP:D-galactose 1-phosphotransferase (EC 2.7.1.6), encoded by gvg:HMPREF0421_21182.
- UDP-glucose + D-Galactose 1-phosphate <=> UDP-galactose + Glucose-1-phosphate in the cytosol. UDPglucose:alpha-D-galactose-1-phosphate uridylyltransferase (EC 2.7.7.12), encoded by gvh:HMPREF9231_0439 or gvg:HMPREF0421_21183.
- UDP-galactose <=> UDP-D-galacto-1,4-furanose in the cytosol. UDP-D-galactopyranose furanomutase (EC 5.4.99.9), encoded by lacy:A4V08_23345 or gvg:HMPREF0421_20414.
- UDP-glucose <=> UDP-galactose in the cytosol. 4-epimerase (EC 5.1.3.2), encoded by con:TQ29_09885 or gvg:HMPREF0421_21174.

Genes: gvh:HMPREF9231_1385, tit:Thit_0052, gvg:HMPREF0421_21246, alus:STSP2_02529, lrs:PX52LOC_03356, gvg:HMPREF0421_21247, lacy:A4V08_23345, gvg:HMPREF0421_20414, gvg:HMPREF0421_21182, gvh:HMPREF9231_0439, gvg:HMPREF0421_21183, ane:AN27039_2097, gvh:HMPREF9231_0082, bfr:BF1397, gwc:GWCH70_0704, con:TQ29_09885, gvg:HMPREF0421_21174